Path2Models BMID000000142793: Glycosaminoglycan degradation
Organism: Propionibacterium acnes C1
3 reactions and 2 genes.
The model assigns no subsystems; reactions are grouped by the KEGG pathway of their KEGG reaction, so a group may be only a fragment of its pathway. Arrows are two-way because the pipeline did not curate directions.

reaction | equation | compartment | EC | gene rule | PMID
MNXR17571_i: R07809_c | H2O + MNXM9280 ⇌ N-acetyl-D-galactosamine + MNXM9325 | intracellular | 3.2.1.52 | PAC1_00320 | -
MNXR17572_i: R07810_c | H2O + MNXM7904 ⇌ N-acetyl-D-galactosamine + MNXM9325 | intracellular | 3.2.1.52 | PAC1_00320 | -
MNXR17580_i | H2O + MNXM9339 ⇌ D-glucopyranuronate + MNXM9322 | intracellular | 3.2.1.31 | PAC1_11920 | -

Genes: PAC1_00320, PAC1_11920